A KEGG organism pathway
Organism: Battus philenor (pipe-vine swallowtail) (Eukaryotes > Animals > Insects > Lepidoptera) (part 8 of 9)
Derived from the reference map by orthology, which does not show that the pathway is active here.

Further reactions:
  sn-Glycerol 3-phosphate <=> Glycerone phosphate. sn-Glycerol 3-phosphate + NAD+ <=> Glycerone phosphate + NADH + H+ (R00842, EC 1.1.1.8). Catalysed by glycerol-3-phosphate dehydrogenase (NAD+): Gpdh1 (137931788).
  sn-Glycerol 3-phosphate <=> Glycerol. ATP + Glycerol <=> ADP + sn-Glycerol 3-phosphate (R00847, EC 2.7.1.30). Catalysed by glycerol kinase: Gk2 (137925042), Gk1 (137929346), Gk-2 (137930212).
  sn-Glycerol 3-phosphate <=> Glycerone phosphate. sn-Glycerol 3-phosphate + FAD <=> Glycerone phosphate + FADH2 (R00848, EC 1.1.5.3). Catalysed by glycerol-3-phosphate dehydrogenase: Gpo1 (137921911).
  Acylglycerone phosphate <=> O-Alkylglycerone phosphate. Acylglycerone phosphate + Long-chain alcohol <=> O-Alkylglycerone phosphate + Long-chain acid anion (R04311, EC 2.5.1.26). Catalysed by alkyldihydroxyacetonephosphate synthase: Agps (137932144).
  1-Alkyl-2-acetyl-sn-glycerol <=> 2-Acetyl-1-alkyl-sn-glycero-3-phosphocholine. CDP-choline + 1-Alkyl-2-acetyl-sn-glycerol <=> CMP + 2-Acetyl-1-alkyl-sn-glycero-3-phosphocholine (R04321, EC 2.7.8.2). Catalysed by choline/ethanolamine phosphotransferase: bbc.
  2-Acetyl-1-alkyl-sn-glycero-3-phosphocholine <=> 1-Organyl-2-lyso-sn-glycero-3-phosphocholine. Acetyl-CoA + 1-Organyl-2-lyso-sn-glycero-3-phosphocholine <=> CoA + 2-Acetyl-1-alkyl-sn-glycero-3-phosphocholine (R03437, EC 2.3.1.67). Catalysed by lysophosphatidylcholine acyltransferase / lyso-PAF acetyltransferase: LPCAT (137919441).
  1-Organyl-2-lyso-sn-glycero-3-phosphocholine <=> 1-Radyl-2-acyl-sn-glycero-3-phosphocholine. Acyl-CoA + 1-Organyl-2-lyso-sn-glycero-3-phosphocholine <=> CoA + 1-Radyl-2-acyl-sn-glycero-3-phosphocholine (R03438, EC 2.3.1.23). Catalysed by lysophosphatidylcholine acyltransferase / lyso-PAF acetyltransferase: LPCAT.
  1-Organyl-2-lyso-sn-glycero-3-phosphocholine <=> 1-Radyl-2-acyl-sn-glycero-3-phosphocholine. 1-Radyl-2-acyl-sn-glycero-3-phosphocholine + H2O <=> 1-Organyl-2-lyso-sn-glycero-3-phosphocholine + Carboxylate (R07387, EC 3.1.1.4). Catalysed by secretory phospholipase A2: GXIVsPLA2, 137924387, 137926134, 137926274, 137927135; phospholipase B1, membrane-associated: 137931858; calcium-independent phospholipase A2: iPLA2-VIA.
  2-Acetyl-1-alkyl-sn-glycero-3-phosphocholine <=> 1-Organyl-2-lyso-sn-glycero-3-phosphocholine. 2-Acetyl-1-alkyl-sn-glycero-3-phosphocholine + H2O <=> 1-Organyl-2-lyso-sn-glycero-3-phosphocholine + Acetate (R04452, EC 3.1.1.47). Catalysed by platelet-activating factor acetylhydrolase IB subunit alpha: Lis-1 (137933129); platelet-activating factor acetylhydrolase IB subunit beta/gamma: Paf-AHalpha (137922272).
  1,2-Diacyl-sn-glycerol <=> Phosphatidate. ATP + 1,2-Diacyl-sn-glycerol <=> ADP + Phosphatidate (R02240, EC 2.7.1.107). Catalysed by diacylglycerol kinase (ATP): 137922442, Dgk (137922707), rdgA (137929021), 137929928, Dgkepsilon (137932276).
  N-Acetyl-D-glucosamine 6-phosphate <=> D-Glucosamine 6-phosphate. N-Acetyl-D-glucosamine 6-phosphate + H2O <=> D-Glucosamine 6-phosphate + Acetate (R02059, EC 3.5.1.25). Catalysed by N-acetylglucosamine-6-phosphate deacetylase: 137928645.
  cis-4-Hydroxy-D-proline <=> 1-Pyrroline-4-hydroxy-2-carboxylate. cis-4-Hydroxy-D-proline + Oxygen <=> 1-Pyrroline-4-hydroxy-2-carboxylate + Hydrogen peroxide (R04221, EC 1.4.3.3). Catalysed by D-amino-acid oxidase: Daao2.
  3-(Methylthio)propanoate <=> 1,2-Dihydroxy-5-(methylthio)pent-1-en-3-one. 1,2-Dihydroxy-5-(methylthio)pent-1-en-3-one + Oxygen <=> 3-(Methylthio)propanoate + Formate + CO (R07363, EC 1.13.11.53). Catalysed by 1,2-dihydroxy-3-keto-5-methylthiopentene dioxygenase: Adi1.
  Phytic acid <=> 1-Diphosinositol pentakisphosphate. ATP + Phytic acid <=> ADP + 1-Diphosinositol pentakisphosphate (R05799, EC 2.7.4.24). Catalysed by inositol-hexakisphosphate/diphosphoinositol-pentakisphosphate 1-kinase: l(1)G0196 (137930484).
  1-Diphosinositol pentakisphosphate <=> 1D-myo-Inositol 1,5-bis(diphosphate) 2,3,4,6-tetrakisphosphate. ATP + 1-Diphosinositol pentakisphosphate <=> ADP + 1D-myo-Inositol 1,5-bis(diphosphate) 2,3,4,6-tetrakisphosphate (R10548, EC 2.7.4.21). Catalysed by inositol-hexakisphosphate 5-kinase: Ip6k (137933306).
  Phytic acid <=> 5-PP-InsP5. ATP + Phytic acid <=> ADP + 5-PP-InsP5 (R09087, EC 2.7.4.21). Catalysed by inositol-hexakisphosphate 5-kinase: Ip6k.
  5-PP-InsP5 <=> 1D-myo-Inositol 1,5-bis(diphosphate) 2,3,4,6-tetrakisphosphate. ATP + 5-PP-InsP5 <=> ADP + 1D-myo-Inositol 1,5-bis(diphosphate) 2,3,4,6-tetrakisphosphate (R08964, EC 2.7.4.24). Catalysed by inositol-hexakisphosphate/diphosphoinositol-pentakisphosphate 1-kinase: l(1)G0196.
  1-Acylglycerol <=> 1-Acyl-sn-glycerol 3-phosphate. ATP + 1-Acylglycerol <=> ADP + 1-Acyl-sn-glycerol 3-phosphate (R02757, EC 2.7.1.94). Catalysed by acylglycerol kinase: Mulk (137932933).
  1-Acylglycerol <=> 1,2-Diacyl-sn-glycerol. Acyl-CoA + 1-Acylglycerol <=> CoA + 1,2-Diacyl-sn-glycerol (R03755, EC 2.3.1.22). Catalysed by 2-acylglycerol O-acyltransferase 2: 137931689.
  1-Acylglycerol <=> 1,2-Diacyl-sn-glycerol. 2,3-Dehydroacyl-CoA + 1-Acylglycerol <=> CoA + 1,2-Diacyl-sn-glycerol (R03756, EC 2.3.1.22). Catalysed by 2-acylglycerol O-acyltransferase 2: 137931689.
  Globotriaosylceramide <=> Globoside. H2O + Globoside <=> N-Acetyl-D-galactosamine + Globotriaosylceramide (R05963, EC 3.2.1.52). Catalysed by hexosaminidase: Hexo2, 137921803, Hexo1.
  GM2 <=> GM1. GM1 + H2O <=> GM2 + D-Galactose (R06010, EC 3.2.1.23). Catalysed by beta-galactosidase: 137930669.
  GM3 <=> GM2. GM2 + H2O <=> GM3 + N-Acetyl-D-galactosamine (R06004, EC 3.2.1.52). Catalysed by hexosaminidase: Hexo2, 137921803, Hexo1.
  Phosphatidylethanolamine <=> Phosphatidate. Phosphatidylethanolamine + H2O <=> Ethanolamine + Phosphatidate (R02051, EC 3.1.4.4). Catalysed by phospholipase D1/2: Pld; phospholipase D3/4: 137933679.
  CDP-diacylglycerol <=> Phosphatidylglycerophosphate. CDP-diacylglycerol + sn-Glycerol 3-phosphate <=> CMP + Phosphatidylglycerophosphate (R01801, EC 2.7.8.5). Catalysed by CDP-diacylglycerol---glycerol-3-phosphate 3-phosphatidyltransferase: PGS1 (137932171).
  CDP-diacylglycerol + Phosphatidylglycerol <=> Cardiolipin. Phosphatidylglycerol + CDP-diacylglycerol <=> Cardiolipin + CMP (R02030, EC 2.7.8.41). Catalysed by cardiolipin synthase (CMP-forming): CLS (137919849).
  D-Glucose 6-phosphate <=> D-Glucose. ATP + D-Glucose <=> ADP + D-Glucose 6-phosphate (R00299, EC 2.7.1.1). Catalysed by hexokinase: Hex-A, 137925172.
  D-Glucose 6-phosphate <=> D-Glucose. D-Glucose 6-phosphate + H2O <=> D-Glucose + Orthophosphate (R00303, EC 3.1.3.9). Catalysed by glucose-6-phosphatase: G6P.
  D-Glucose 6-phosphate <=> D-Fructose 6-phosphate (R00771, EC 5.3.1.9). Catalysed by glucose-6-phosphate isomerase: Pgi.
  D-Glucose 6-phosphate <=> 1D-myo-Inositol 3-phosphate (R07324, EC 5.5.1.4). Catalysed by myo-inositol-1-phosphate synthase: Inos (137919068).
  D-Ornithine <=> 5-Amino-2-oxopentanoic acid. D-Ornithine + H2O + Oxygen <=> 5-Amino-2-oxopentanoic acid + Ammonia + Hydrogen peroxide (R02457, EC 1.4.3.3). Catalysed by D-amino-acid oxidase: Daao2.
  Lactosylceramide <=> Glucosylceramide. Lactosylceramide + H2O <=> Glucosylceramide + D-Galactose (R03355, EC 3.2.1.23). Catalysed by beta-galactosidase: 137930669.
  Lactosylceramide sulfate <=> Gangliotriaosylceramide-II3 sulfate. Gangliotriaosylceramide-II3 sulfate + H2O <=> Lactosylceramide sulfate + N-Acetyl-D-galactosamine (R12963, EC 3.2.1.52). Catalysed by hexosaminidase: Hexo2, 137921803, Hexo1.
  Glutathione <=> Cys-Gly. Glutathione + H2O <=> Cys-Gly + L-Glutamate (R00494, EC 3.4.19.13). Catalysed by gamma-glutamyltranspeptidase / glutathione hydrolase: 137922189; gamma-glutamyltranspeptidase / glutathione hydrolase / leukotriene-C4 hydrolase: 137933149, 137933230, 137933299.
  Cys-Gly <=> Glycine + L-Cysteine. Cys-Gly + H2O <=> L-Cysteine + Glycine (R00899, EC 3.4.11.1, 3.4.11.2). Catalysed by leucyl aminopeptidase: Dip-B (137927493); aminopeptidase N: 137925942, Apn1 (137931585), Apn4 (137931586), 137931587, Apn3 (137931588), superdeath (137931589), 137931592, 137931593, 137931608; cytosol aminopeptidase: 137918355, S-Lap (137918827).
  Glutathione <=> (5-L-Glutamyl)-L-amino acid. Glutathione + L-Amino acid <=> Cys-Gly + (5-L-Glutamyl)-L-amino acid (R01262, EC 2.3.2.2). Catalysed by gamma-glutamyltranspeptidase / glutathione hydrolase: 137922189; gamma-glutamyltranspeptidase / glutathione hydrolase / leukotriene-C4 hydrolase: 137933149, 137933230, 137933299.
  (5-L-Glutamyl)-L-amino acid <=> 5-Oxoproline. (5-L-Glutamyl)-L-amino acid <=> 5-Oxoproline + L-Amino acid (R03749, EC 4.3.2.9). Catalysed by gamma-glutamylcyclotransferase: 137926720, 137926902.
  Glutathione <=> R-S-Glutathione. RX + Glutathione <=> Halide + R-S-Glutathione (R03522, EC 2.5.1.18). Catalysed by glutathione S-transferase: 137920125, 137921428, 137921736, 137921791, gfzf (137922663), GSTd1 (137922902), GSTe6 (137923425), 137924063, 137925563, GSTd2 (137925575), GSTo3 (137926117), 137926479, 137929313, 137929871, GSTt1 (137933608); prostaglandin-H2 D-isomerase / glutathione transferase: 137918863, GstS1 (137918917), 137922912, 137927413.
  R-S-Glutathione <=> R-S-Cysteinylglycine. R-S-Glutathione + H2O <=> R-S-Cysteinylglycine + L-Glutamate (R03916, EC 2.3.2.2). Catalysed by gamma-glutamyltranspeptidase / glutathione hydrolase: 137922189; gamma-glutamyltranspeptidase / glutathione hydrolase / leukotriene-C4 hydrolase: 137933149, 137933230, 137933299.
  R-S-Cysteinylglycine <=> S-Substituted L-cysteine. R-S-Cysteinylglycine + H2O <=> S-Substituted L-cysteine + Glycine (R04951, EC 3.4.11.1, 3.4.11.2). Catalysed by leucyl aminopeptidase: Dip-B; aminopeptidase N: 137925942, Apn1, Apn4, 137931587, Apn3, superdeath, 137931592, 137931593, 137931608; cytosol aminopeptidase: 137918355, S-Lap.
  Glutathione <=> 5-Oxoproline + Cys-Gly. Glutathione <=> Cys-Gly + 5-Oxoproline (R11861, EC 4.3.2.7). Catalysed by glutathione-specific gamma-glutamylcyclotransferase: 137920249, 137920317.
  Glutathione disulfide <=> Glutathione. 2 Glutathione + ROOH <=> Glutathione disulfide + H2O + ROH (R12578, EC 1.11.1.27). Catalysed by peroxiredoxin 6: Prx6a.
  Dolichyl diphosphate <=> Dolichyl phosphate. Dolichyl diphosphate + H2O <=> Dolichyl phosphate + Orthophosphate (R01004, EC 3.6.1.43). Catalysed by dolichyldiphosphatase: 137922141.
  Peptide <=> L-Proline. Peptide + H2O <=> L-Proline + Peptide (R00135, EC 3.4.11.5). Catalysed by cytosol aminopeptidase: 137918355, S-Lap.
  Pyridoxal <=> Pyridoxal phosphate. Pyridoxal phosphate + H2O <=> Pyridoxal + Orthophosphate (R00173, EC 3.1.3.74). Catalysed by pyridoxal phosphate phosphatase PHOSPHO2: 137926341.
  L-Asparagine <=> L-Aspartate. L-Asparagine + H2O <=> L-Aspartate + Ammonia (R00485, EC 3.5.1.1). Catalysed by L-asparaginase / beta-aspartyl-peptidase: 137932098, 137932178.
  L-Asparagine <=> L-Aspartate. ATP + L-Aspartate + L-Glutamine + H2O <=> AMP + Diphosphate + L-Asparagine + L-Glutamate (R00578, EC 6.3.5.4). Catalysed by asparagine synthase (glutamine-hydrolysing): AsnS (137933673).
  IDP <=> IMP. IDP + H2O <=> IMP + Orthophosphate (R00961, EC 3.6.1.6). Catalysed by ectonucleoside triphosphate diphosphohydrolase 5/6: NTPase; soluble calcium-activated nucleotidase 1: 137932505.
  ITP <=> IMP. ITP + H2O <=> IMP + Diphosphate (R00720, EC 3.6.1.66). Catalysed by XTP/dITP diphosphohydrolase: 137922377.
  ITP <=> IDP. ATP + IDP <=> ADP + ITP (R00722, EC 2.7.4.6). Catalysed by nucleoside-diphosphate kinase: 137918906, 137926706, nmdyn-D7, awd.
  Ethanol <=> Acetaldehyde. Ethanol + NADP+ <=> Acetaldehyde + NADPH + H+ (R00746, EC 1.1.1.2). Catalysed by alcohol dehydrogenase (NADP+): 137919801, 137920079.
  Ethanol <=> Acetaldehyde. Ethanol + NAD+ <=> Acetaldehyde + NADH + H+ (R00754, EC 1.1.1.1). Catalysed by S-(hydroxymethyl)glutathione dehydrogenase / alcohol dehydrogenase: Fdh.
  D-Sorbitol <=> D-Fructose. D-Sorbitol + NAD+ <=> D-Fructose + NADH + H+ (R00875, EC 1.1.1.14). Catalysed by L-iditol 2-dehydrogenase: 137923360, 137923413.
  P1,P4-Bis(5'-uridyl) tetraphosphate <=> UTP. P1,P4-Bis(5'-uridyl) tetraphosphate + H2O <=> UTP + UMP (R00969, EC 3.6.1.17). Catalysed by bis(5'-nucleosidyl)-tetraphosphatase: Apf.
  Dolichyl phosphate D-mannose <=> GDP-mannose + Dolichyl phosphate. GDP-mannose + Dolichyl phosphate <=> GDP + Dolichyl phosphate D-mannose (R01009, EC 2.4.1.83). Catalysed by dolichol-phosphate mannosyltransferase: Dpm1 (137925548); dolichol-phosphate mannosyltransferase subunit 3: Dpm3 (137923404).
  D-Ribose <=> D-Ribose 5-phosphate. ATP + D-Ribose <=> ADP + D-Ribose 5-phosphate (R01051, EC 2.7.1.15). Catalysed by ribokinase: 137930596.
  ADP-ribose <=> D-Ribose 5-phosphate. ADP-ribose + H2O <=> AMP + D-Ribose 5-phosphate (R01054, EC 3.6.1.13). Catalysed by ADP-ribose diphosphatase: 137933624.
  Histamine <=> L-Histidine. L-Histidine <=> Histamine + CO2 (R01167, EC 4.1.1.22). Catalysed by histidine decarboxylase: Hdc (137922792).
  P1,P4-Bis(5'-guanosyl) tetraphosphate <=> GTP. P1,P4-Bis(5'-guanosyl) tetraphosphate + H2O <=> GTP + GMP (R01232, EC 3.6.1.17). Catalysed by bis(5'-nucleosidyl)-tetraphosphatase: Apf.
  2-Oxosuccinamate <=> Oxaloacetate. 2-Oxosuccinamate + H2O <=> Oxaloacetate + Ammonia (R00348, EC 3.5.1.3). Catalysed by omega-amidase: 137923361.
  Acyl-[acyl-carrier protein] <=> trans-2,3-Dehydroacyl-[acyl-carrier protein]. Acyl-[acyl-carrier protein] + NADP+ <=> trans-2,3-Dehydroacyl-[acyl-carrier protein] + NADPH + H+ (R01404, EC 1.3.1.-). Catalysed by fatty acid synthase, animal type: FASN1, 137921729, 137924059, 137924307, 137924408, 137924411, 137930744; mitochondrial enoyl-[acyl-carrier protein] reductase / trans-2-enoyl-CoA reductase: 137918713.
  D-Xylose <=> D-Xylonolactone. D-Xylose + NADP+ <=> D-Xylonolactone + NADPH + H+ (R01430, EC 1.1.1.179). Catalysed by dihydrodiol dehydrogenase / D-xylose 1-dehydrogenase (NADP): 137926650, 137926892, 137927019.
  D-Xylose <=> Xylitol. Xylitol + NADP+ <=> D-Xylose + NADPH + H+ (R01431, EC 1.1.1.21). Catalysed by aldehyde reductase: 137926393, 137926400.
  Deoxycytidine <=> dCMP. dCMP + H2O <=> Deoxycytidine + Orthophosphate (R01664, EC 3.1.3.5, 3.1.3.89). Catalysed by 5'-nucleotidase: 137925651, Nt5b; 5'-deoxynucleotidase: 137926478.
  Deoxycytidine <=> dCMP. ATP + Deoxycytidine <=> ADP + dCMP (R01666, EC 2.7.1.145). Catalysed by deoxynucleoside kinase: dnk, 137932423.
  Pyridoxal <=> Pyridoxamine. Pyridoxamine + H2O + Oxygen <=> Pyridoxal + Ammonia + Hydrogen peroxide (R01710, EC 1.4.3.5). Catalysed by pyridoxamine 5'-phosphate oxidase: Pnpo.
  Pyridoxal <=> Pyridoxine. Pyridoxine + Oxygen <=> Pyridoxal + Hydrogen peroxide (R01711, EC 1.4.3.5). Catalysed by pyridoxamine 5'-phosphate oxidase: Pnpo.
  (R)-S-Lactoylglutathione <=> (R)-Lactate. (R)-S-Lactoylglutathione + H2O <=> Glutathione + (R)-Lactate (R01736, EC 3.1.2.6). Catalysed by hydroxyacylglutathione hydrolase: tzn (137932210).
  D-Sorbitol <=> alpha-D-Glucose. D-Sorbitol + NADP+ <=> alpha-D-Glucose + NADPH + H+ (R01787, EC 1.1.1.21). Catalysed by aldehyde reductase: 137926393, 137926400.
  Sedoheptulose <=> Sedoheptulose 7-phosphate. ATP + Sedoheptulose <=> ADP + Sedoheptulose 7-phosphate (R01844, EC 2.7.1.14). Catalysed by sedoheptulokinase: 137918768.
  D-Glucosamine <=> D-Glucosamine 6-phosphate. ATP + D-Glucosamine <=> ADP + D-Glucosamine 6-phosphate (R01961, EC 2.7.1.1). Catalysed by hexokinase: Hex-A, 137925172.
  Imidazole-4-acetaldehyde <=> Imidazole-4-acetate. Imidazole-4-acetaldehyde + NAD+ + H2O <=> Imidazole-4-acetate + NADH + H+ (R04065, EC 1.2.1.3). Catalysed by aldehyde dehydrogenase (NAD+): Aldh-III, Aldh, 137931888, 137932625, 137933039; aldehyde dehydrogenase family 7 member A1: Aldh7A1.
  N-Methylhistamine <=> Methylimidazole acetaldehyde. N-Methylhistamine + H2O + Oxygen <=> Methylimidazole acetaldehyde + Ammonia + Hydrogen peroxide (R04674, EC 1.4.3.4). Catalysed by monoamine oxidase: shps.
  5alpha-Pregnane-3,20-dione <=> Progesterone. 5alpha-Pregnane-3,20-dione + NADP+ <=> Progesterone + NADPH + H+ (R02208, EC 1.3.1.22). Catalysed by 3-oxo-5-alpha-steroid 4-dehydrogenase 3 / polyprenol reductase: 137928748, 137928929.
  Arachidonate <=> Phosphatidylcholine. Phosphatidylcholine + H2O <=> 1-Acyl-sn-glycero-3-phosphocholine + Arachidonate (R01317, EC 3.1.1.4). Catalysed by secretory phospholipase A2: GXIVsPLA2, 137924387, 137926134, 137926274, 137927135; phospholipase B1, membrane-associated: 137931858; calcium-independent phospholipase A2: iPLA2-VIA.
  Prostaglandin D2 <=> Prostaglandin H2. Prostaglandin H2 <=> Prostaglandin D2 (R02266, EC 5.3.99.2). Catalysed by prostaglandin-H2 D-isomerase / glutathione transferase: 137918863, GstS1, 137922912, 137927413.
  Nicotinamide-beta-riboside <=> Nicotinamide. Nicotinamide-beta-riboside + Orthophosphate <=> Nicotinamide + alpha-D-Ribose 1-phosphate (R02294, EC 2.4.2.1). Catalysed by purine-nucleoside phosphorylase: 137919565.
  Nicotinamide-beta-riboside <=> Nicotinamide D-ribonucleotide. Nicotinamide D-ribonucleotide + H2O <=> Nicotinamide-beta-riboside + Orthophosphate (R02323, EC 3.1.3.5). Catalysed by 5'-nucleotidase: 137925651, Nt5b.
  Nicotinamide D-ribonucleotide <=> NAD+. ATP + Nicotinamide D-ribonucleotide <=> Diphosphate + NAD+ (R00137, EC 2.7.7.1, 2.7.7.18). Catalysed by nicotinamide mononucleotide adenylyltransferase: Nmnat.
  Nicotinamide-beta-riboside <=> Nicotinamide D-ribonucleotide. ATP + Nicotinamide-beta-riboside <=> ADP + Nicotinamide D-ribonucleotide (R02324, EC 2.7.1.22). Catalysed by nicotinamide/nicotinate riboside kinase: 137924647.
  Bilirubin <=> Bilirubin beta-diglucuronide. 2 UDP-glucuronate + Bilirubin <=> 2 UDP + Bilirubin beta-diglucuronide (R02389, EC 2.4.1.17). Catalysed by glucuronosyltransferase: Ugt2, UGT47A1, 137920203, 137920224, 137924492, 137924494, 137924495, 137924496, 137924499, 137924502, 137924503, 137924505, 137924615, 137924628, 137924703, 137924704, 137924705, 137924726, 137926181, 137930246, UGT44A1, UGT46A2, 137932915, UGT39B1.
  Bilirubin <=> Biliverdin. Bilirubin + NAD+ <=> Biliverdin + NADH + H+ (R02391, EC 1.3.1.24). Catalysed by biliverdin reductase / flavin reductase: 137919782.
  Bilirubin <=> Biliverdin. Bilirubin + NADP+ <=> Biliverdin + NADPH + H+ (R02393, EC 1.3.1.24). Catalysed by biliverdin reductase / flavin reductase: 137919782.
  Cysteamine <=> Hypotaurine. Cysteamine + Oxygen <=> Hypotaurine (R02467, EC 1.13.11.19). Catalysed by cysteamine dioxygenase: 137925958.
  Deoxycytidine <=> Deoxyuridine. Deoxycytidine + H2O <=> Deoxyuridine + Ammonia (R02485, EC 3.5.4.5). Catalysed by cytidine deaminase: 137918814, 137918860, 137918947.
  Deoxyuridine <=> dUMP. ATP + Deoxyuridine <=> ADP + dUMP (R02099, EC 2.7.1.145). Catalysed by deoxynucleoside kinase: dnk, 137932423.
  Deoxyuridine <=> dUMP. dUMP + H2O <=> Deoxyuridine + Orthophosphate (R02102, EC 3.1.3.5, 3.1.3.89). Catalysed by 5'-nucleotidase: 137925651, Nt5b; 5'-deoxynucleotidase: 137926478.
  Deoxyuridine <=> Uracil. Deoxyuridine + Orthophosphate <=> Uracil + 2-Deoxy-D-ribose 1-phosphate (R02484, EC 2.4.2.3, 2.4.2.1). Catalysed by uridine phosphorylase: 137924593, 137932622; purine-nucleoside phosphorylase: 137919565.
  Cinnamoyl-CoA <=> trans-Cinnamate. ATP + trans-Cinnamate + CoA <=> AMP + Diphosphate + Cinnamoyl-CoA (R02255, EC 6.2.1.12). Catalysed by 4-coumarate--CoA ligase: 137919651, 137919726, 137922693, 137922694, 137922909, 137923033, 137923967, 137924224, 137924375, 137924422, 137926430, 137926948, 137929684, 137929693, 137930030, 137930080, 137930709, 137930893, 137931053.
  (R)-Lactaldehyde <=> Methylglyoxal. (R)-Lactaldehyde + NAD+ <=> Methylglyoxal + NADH + H+ (R02527, EC 1.1.1.79). Catalysed by glyoxylate/hydroxypyruvate reductase: 137918637, 137918764, 137918897.
  (R)-S-Lactoylglutathione <=> Methylglyoxal. (R)-S-Lactoylglutathione <=> Glutathione + Methylglyoxal (R02530, EC 4.4.1.5). Catalysed by lactoylglutathione lyase: Glo1 (137925047).
  Prostaglandin F2alpha <=> Prostaglandin E2. Prostaglandin F2alpha + NADP+ <=> Prostaglandin E2 + NADPH + H+ (R02581, EC 1.1.1.184, 1.1.1.189). Catalysed by carbonyl reductase 1: 137922243, 137922293, 137922328, 137922344, 137922511, 137925234, 137925516.
  Prostaglandin E2 <=> Prostaglandin H2. Prostaglandin H2 <=> Prostaglandin E2 (R02265, EC 5.3.99.3). Catalysed by microsomal prostaglandin-E synthase 2: Su(P) (137919264); cytosolic prostaglandin-E synthase: 137925089, 137929656.
  N-Trimethyl-2-aminoethylphosphonate <=> CMP-N-trimethyl-2-aminoethylphosphonate. CTP + N-Trimethyl-2-aminoethylphosphonate <=> Diphosphate + CMP-N-trimethyl-2-aminoethylphosphonate (R02590, EC 2.7.7.15). Catalysed by choline-phosphate cytidylyltransferase: 137929365.
  CMP-N-trimethyl-2-aminoethylphosphonate <=> Diacylglyceryl-N-trimethyl-2-aminoethylphosphonate. CMP-N-trimethyl-2-aminoethylphosphonate + 1,2-Diacyl-sn-glycerol <=> CMP + Diacylglyceryl-N-trimethyl-2-aminoethylphosphonate (R04922, EC 2.7.8.2). Catalysed by choline/ethanolamine phosphotransferase: bbc.
  beta-D-Fructose 2,6-bisphosphate <=> beta-D-Fructose 6-phosphate. beta-D-Fructose 2,6-bisphosphate + H2O <=> beta-D-Fructose 6-phosphate + Orthophosphate (R02731, EC 3.1.3.46). Catalysed by 6-phosphofructo-2-kinase / fructose-2,6-biphosphatase 3: 137918631.
  beta-D-Fructose 6-phosphate <=> alpha-D-Glucose 6-phosphate. alpha-D-Glucose 6-phosphate <=> beta-D-Fructose 6-phosphate (R02740, EC 5.3.1.9). Catalysed by glucose-6-phosphate isomerase: Pgi.
  2-Deoxy-D-ribose 1-phosphate <=> 2-Deoxy-D-ribose 5-phosphate (R02749, EC 5.4.2.7). Catalysed by phosphoglucomutase / phosphopentomutase: Pgm2a.
  2-Deoxy-D-ribose 5-phosphate <=> D-Glyceraldehyde 3-phosphate. 2-Deoxy-D-ribose 5-phosphate <=> D-Glyceraldehyde 3-phosphate + Acetaldehyde (R01066, EC 4.1.2.4). Catalysed by deoxyribose-phosphate aldolase: Dera (137930991).
  2-Deoxy-D-ribose 5-phosphate <=> Deoxyribose. 2-Deoxy-D-ribose 5-phosphate + ADP <=> Deoxyribose + ATP (R02750, EC 2.7.1.15). Catalysed by ribokinase: 137930596.
  P1,P4-Bis(5'-xanthosyl) tetraphosphate <=> XTP. P1,P4-Bis(5'-xanthosyl) tetraphosphate + H2O <=> XTP + Xanthosine 5'-phosphate (R02805, EC 3.6.1.17). Catalysed by bis(5'-nucleosidyl)-tetraphosphatase: Apf.
  XTP <=> Xanthosine 5'-phosphate. XTP + H2O <=> Xanthosine 5'-phosphate + Diphosphate (R02720, EC 3.6.1.66). Catalysed by XTP/dITP diphosphohydrolase: 137922377.
  5-Hydroxyindoleacetaldehyde <=> Serotonin. Serotonin + H2O + Oxygen <=> 5-Hydroxyindoleacetaldehyde + Ammonia + Hydrogen peroxide (R02908, EC 1.4.3.4). Catalysed by monoamine oxidase: shps.
  Pantetheine <=> Pantetheine 4'-phosphate. ATP + Pantetheine <=> ADP + Pantetheine 4'-phosphate (R02971, EC 2.7.1.33). Catalysed by type II pantothenate kinase: fbl, 137929519.
  Leukotriene B4 <=> Leukotriene A4. Leukotriene A4 + H2O <=> Leukotriene B4 (R03057, EC 3.3.2.6). Catalysed by leukotriene-A4 hydrolase: 137921513.
  3-Mercaptolactate <=> Mercaptopyruvate. 3-Mercaptolactate + NAD+ <=> Mercaptopyruvate + NADH + H+ (R03104, EC 1.1.1.27). Catalysed by L-lactate dehydrogenase: Ldh.
  4-Trimethylammoniobutanal <=> 4-Trimethylammoniobutanoate. 4-Trimethylammoniobutanal + NAD+ + H2O <=> 4-Trimethylammoniobutanoate + NADH + H+ (R03283, EC 1.2.1.3). Catalysed by aldehyde dehydrogenase (NAD+): Aldh-III, Aldh, 137931888, 137932625, 137933039; aldehyde dehydrogenase family 7 member A1: Aldh7A1.
  4-Trimethylammoniobutanoate <=> Carnitine. 4-Trimethylammoniobutanoate + 2-Oxoglutarate + Oxygen <=> Carnitine + Succinate + CO2 (R02397, EC 1.14.11.1). Catalysed by gamma-butyrobetaine dioxygenase: 137926710.
  Pseudouridine <=> Pseudouridine 5'-phosphate. ATP + Pseudouridine <=> ADP + Pseudouridine 5'-phosphate (R03315, EC 2.7.1.83). Catalysed by pseudouridylate synthase / pseudouridine kinase: 137929923.
  Protein lysine <=> Procollagen 5-hydroxy-L-lysine. Protein lysine + 2-Oxoglutarate + Oxygen <=> Procollagen 5-hydroxy-L-lysine + Succinate + CO2 (R03376, EC 1.14.11.4). Catalysed by procollagen-lysine,2-oxoglutarate 5-dioxygenase, invertebrate: Plod (137927941).
  Procollagen 5-hydroxy-L-lysine <=> 5-(D-Galactosyloxy)-L-lysine-procollagen. UDP-alpha-D-galactose + Procollagen 5-hydroxy-L-lysine <=> UDP + 5-(D-Galactosyloxy)-L-lysine-procollagen (R03380, EC 2.4.1.50). Catalysed by collagen beta-1,O-galactosyltransferase: Cap-d3 (137918635).
  L-Hydroxylysine <=> 5-Phosphooxy-L-lysine. GTP + L-Hydroxylysine <=> GDP + 5-Phosphooxy-L-lysine (R03378, EC 2.7.1.81). Catalysed by hydroxylysine kinase: 137924602.
  1-(1-Alkenyl)-sn-glycero-3-phosphoethanolamine <=> sn-Glycero-3-phosphoethanolamine. 1-(1-Alkenyl)-sn-glycero-3-phosphoethanolamine + H2O <=> Aldehyde + sn-Glycero-3-phosphoethanolamine (R03415, EC 3.3.2.2). Catalysed by alkenylglycerophosphocholine hydrolase: 137923797.
  N6,N6,N6-Trimethyl-L-lysine <=> (3S)-3-Hydroxy-N6,N6,N6-trimethyl-L-lysine. N6,N6,N6-Trimethyl-L-lysine + 2-Oxoglutarate + Oxygen <=> (3S)-3-Hydroxy-N6,N6,N6-trimethyl-L-lysine + Succinate + CO2 (R03451, EC 1.14.11.8). Catalysed by trimethyllysine dioxygenase: 137928847, 137928853.
  1D-myo-Inositol 3,4,5,6-tetrakisphosphate <=> 1D-myo-Inositol 1,3,4,5,6-pentakisphosphate. ATP + 1D-myo-Inositol 3,4,5,6-tetrakisphosphate <=> ADP + 1D-myo-Inositol 1,3,4,5,6-pentakisphosphate (R03479, EC 2.7.1.134). Catalysed by inositol-1,3,4-trisphosphate 5/6-kinase / inositol-tetrakisphosphate 1-kinase: 137929709.
  Phylloquinone <=> Vitamin K1 epoxide. Phylloquinone + Oxidized dithiothreitol + H2O <=> Vitamin K1 epoxide + Dithiothreitol (R03511, EC 1.17.4.4). Catalysed by vitamin-K-epoxide reductase (warfarin-sensitive): Vkor (137933523).
  Vitamin K1 epoxide <=> Phylloquinol. Gla protein + Vitamin K1 epoxide + H2O <=> Gla protein precursor + Phylloquinol + CO2 + Oxygen (R05144, EC 4.1.1.90). Catalysed by vitamin K-dependent gamma-carboxylase: GC (137931211).
  2-Hydroxyglutarate <=> 2-Oxoglutarate. 2-Hydroxyglutarate + FAD <=> 2-Oxoglutarate + FADH2 (R03534, EC 1.1.99.2). Catalysed by 2-hydroxyglutarate dehydrogenase: L2HGDH (137932610).
  Carbamate <=> Carbamoyl phosphate. ATP + Carbamate <=> ADP + Carbamoyl phosphate (R01395, EC 6.3.5.5). Catalysed by carbamoyl-phosphate synthase / aspartate carbamoyltransferase / dihydroorotase: rudimentary.
  Hydrogen selenide <=> Selenophosphoric acid. ATP + Hydrogen selenide + H2O <=> AMP + Selenophosphoric acid + Orthophosphate (R03595, EC 2.7.9.3). Catalysed by selenide, water dikinase: Sps1 (137921514).
  Linoleate <=> Phosphatidylcholine. Phosphatidylcholine + H2O <=> 1-Acyl-sn-glycero-3-phosphocholine + Linoleate (R07064, EC 3.1.1.4). Catalysed by secretory phospholipase A2: GXIVsPLA2, 137924387, 137926134, 137926274, 137927135; phospholipase B1, membrane-associated: 137931858; calcium-independent phospholipase A2: iPLA2-VIA.
  Glutaminyl-tRNA <=> L-Glutamine. ATP + L-Glutamine + tRNA(Gln) <=> AMP + Diphosphate + Glutaminyl-tRNA (R03652, EC 6.1.1.18). Catalysed by glutaminyl-tRNA synthetase: GlnRS (137928659).
  L-Dopachrome <=> 5,6-Dihydroxyindole-2-carboxylate (R03673, EC 5.3.3.12). Catalysed by dopachrome tautomerase: 137927275, 137927334.
  2-Dehydro-3-deoxy-L-fuconate <=> L-Fuconate. L-Fuconate <=> 2-Dehydro-3-deoxy-L-fuconate + H2O (R03688, EC 4.2.1.68). Catalysed by L-fuconate dehydratase: 137926831.
  Aminoacetone <=> Methylglyoxal. Aminoacetone + H2O + Oxygen <=> Methylglyoxal + Ammonia + Hydrogen peroxide (R02529, EC 1.4.3.4). Catalysed by monoamine oxidase: shps.
  Tryparedoxin <=> Tryparedoxin disulfide. 2'-Deoxyribonucleoside diphosphate + Tryparedoxin disulfide + H2O <=> Ribonucleoside diphosphate + Tryparedoxin (R08363, EC 1.17.4.1). Catalysed by ribonucleoside-diphosphate reductase subunit M1: RnrL; ribonucleoside-diphosphate reductase subunit M2: RnrS.
  Protein lysine <=> Protein N6-methyl-L-lysine. Protein lysine + S-Adenosyl-L-methionine <=> Protein N6-methyl-L-lysine + S-Adenosyl-L-homocysteine (R03875, EC 2.1.1.354, 2.1.1.355, 2.1.1.356, 2.1.1.357, 2.1.1.359, 2.1.1.360, 2.1.1.361, 2.1.1.367). Catalysed by [histone H3]-lysine9 N-methyltransferase (ecotropic virus integration site 1 protein): 137918682; [histone H3]-lysine4 N-trimethyltransferase ASH1L: ash1 (137923372); [histone H3]-lysine4 N-trimethyltransferase MLL1: trx (137920213); [histone H3]-lysine4 N-trimethyltransferase MLL3: 137931574; [histone H3]-lysine4 N-trimethyltransferase MLL5: upSET (137931243); [histone H3]-lysine9 N-trimethyltransferase SUV39H: Eif2g (137918424); [histone H3]-lysine9 N-trimethyltransferase EHMT: G9a (137929446); [histone H3]-lysine4 N-trimethyltransferase SETD1: Set1 (137923989); [histone H3]-lysine36 N-trimethyltransferase: Set2 (137922282); [histone H3]-lysine4/36 N-trimethyltransferase SMYD: Smyd3 (137929568); [histone H3]-lysine79 N-trimethyltransferase: gpp (137927122); [histone H4]-lysine20 N-methyltransferase SETD8: Set8 (137923965); [histone H3]-lysine27 N-trimethyltransferase EZH2: E(z) (137919159); [histone H3]-lysine36 N-dimethyltransferase SETMAR: 137923516, 137929564; [histone H3]-lysine36 N-dimethyltransferase NSD1: 137925871.
  Protein N6-methyl-L-lysine <=> Protein N6,N6-dimethyl-L-lysine. S-Adenosyl-L-methionine + Protein N6-methyl-L-lysine <=> S-Adenosyl-L-homocysteine + Protein N6,N6-dimethyl-L-lysine (R04866, EC 2.1.1.354, 2.1.1.355, 2.1.1.356, 2.1.1.357, 2.1.1.359, 2.1.1.360, 2.1.1.362). Catalysed by [histone H3]-lysine4 N-trimethyltransferase ASH1L: ash1; [histone H3]-lysine4 N-trimethyltransferase MLL1: trx; [histone H3]-lysine4 N-trimethyltransferase MLL3: 137931574; [histone H3]-lysine4 N-trimethyltransferase MLL5: upSET; [histone H3]-lysine9 N-trimethyltransferase SUV39H: Eif2g; [histone H3]-lysine9 N-trimethyltransferase EHMT: G9a; [histone H3]-lysine4 N-trimethyltransferase SETD1: Set1; [histone H3]-lysine36 N-trimethyltransferase: Set2; [histone H3]-lysine4/36 N-trimethyltransferase SMYD: Smyd3; [histone H3]-lysine79 N-trimethyltransferase: gpp; [histone H4]-N-methyl-L-lysine20 N-methyltransferase: Hmt4-20 (137928806); [histone H3]-lysine27 N-trimethyltransferase EZH2: E(z); [histone H3]-lysine36 N-dimethyltransferase SETMAR: 137923516, 137929564; [histone H3]-lysine36 N-dimethyltransferase NSD1: 137925871.

This pathway is Metabolic pathways - Battus philenor (pipe-vine swallowtail).
KEGG pathway bphi01100
